Transport, extracellular in Virgibacillus halodenitrificans
Subsystem of KBase model GCF_001878675.1, a genome-scale metabolic model of Virgibacillus halodenitrificans. It holds 3 reactions and 4 genes.
The model file names no subsystems; reactions are grouped by the subsystem or pathway that their identifiers have in BiGG, VMH, KEGG or MetaCyc, so a group may be only a fragment of its pathway.

1. Na+/Proline-L symporter (rxn05221_c0)
   L-Proline [extracellular space] + Na+ [extracellular space] <=> L-Proline [cytosol] + Na+ [cytosol]
   Genes: BME96_RS11765 or (putP [BME96_RS02880] and putP [BME96_RS13900] and BME96_RS14845)

2. phosphate transport in/out via three Na+ symporter (rxn05313_c0), EC 2.A.58.-.-
   Phosphate [extracellular space] + 3 Na+ [extracellular space] <=> Phosphate [cytosol] + 3 Na+ [cytosol]
   Genes: BME96_RS08780

3. calcium transport in/out via proton antiporter (rxn05514_c0), EC 2.A.19.-.-
   Ca2+ [extracellular space] + H+ [cytosol] => Ca2+ [cytosol] + H+ [extracellular space]

Genes: BME96_RS11765, putP, BME96_RS14845, BME96_RS08780